metaCycRxns (SysBioChalmers/RAVEN): gossypol biosynthesis
Organism: an organism or community that the file does not name
8 reactions.

1. 2-trans,6-trans-Farnesyl-diphosphate diphosphate-lyase (cyclizing,, EC 4.2.3.13
   Farnesyldiphosphate -> (+)-delta-Cadinene + PPi

2. RXN-9045
   (+)-delta-Cadinene + O2 + Red-NADPH-Hemoprotein-Reductases -> 8-hydroxy-(+)-delta-cadinene + Flavin + H2O

3. RXN-9046
   8-hydroxy-(+)-delta-cadinene -> desoxyhemigossypol
   Evidence: PMID 15849309, 11696190

4. RXN-9049
   desoxyhemigossypol + S-Adenosyl-L-methionine -> S-Adenosyl-homocysteine + desoxyhemigossypol-6-methyl ether + H+

5. RXN-9050
   desoxyhemigossypol-6-methyl ether + O2 + H2O -> hemigossypol-6-methyl ether + H2O2

6. RXN-9051
   an oxidized electron carrier + 2 hemigossypol-6-methyl ether -> gossypol-6,6'-dimethyl ether + A(H2)

7. RXN-9047
   desoxyhemigossypol + O2 + H2O -> Hemigossypol + H2O2

8. RXN-9048
   an oxidized electron carrier + 2 Hemigossypol -> Gossypol + A(H2)